Pantothenate and CoA biosynthesis in Desulfomicrobium baculatum (strain DSM 4028 / VKM B-1378)
Subsystem of Path2Models BMID000000140392, a genome-scale metabolic model of Desulfomicrobium baculatum (strain DSM 4028 / VKM B-1378). It holds 23 reactions and 37 genes.
The model assigns no subsystems; reactions are grouped by the KEGG pathway of their KEGG reaction, so a group may be only a fragment of its pathway. Arrows are two-way because the pipeline did not curate directions.

1. pyruvate:pyruvate acetaldehydetransferase (decarboxylating), EC 2.2.1.6, 4.1.3.18
   H(+) + 2 pyruvate ⇌ CO(2) + 2-acetyllactate  (intracellular)
   Genes: Dbac_0408 or Dbac_0409 or Dbac_1630 or Dbac_1631 or Dbac_2685 or MetaCyc_GI50_427_MONOMER or MetaCyc_GI50_1672_MONOMER or MetaCyc_GI50_1673_MONOMER or MetaCyc_GI50_2739_MONOMER or MetaCyc_GI50_426_MONOMER
   KEGG R00006, R00226

2. 2,3-Dihydroxy-3-methylbutanoate:NADP+ oxidoreductase (isomerizing), EC 1.1.1.86
   H(+) + 2-acetyllactate + NADPH ⇌ NADP(+) + 2,3-dihydroxy-3-methylbutanoate  (intracellular)
   Genes: Dbac_0410 or MetaCyc_GI50_428_MONOMER
   KEGG R03051, R04439

3. 2,3-Dihydroxy-3-methylbutanoate hydro-lyase, EC 4.2.1.9
   2,3-dihydroxy-3-methylbutanoate ⇌ H2O + 3-methyl-2-oxobutanoate  (intracellular)
   Genes: Dbac_3112 or MetaCyc_GI50_3177_MONOMER
   KEGG R01209, R04441

4. L-Valine:2-oxoglutarate aminotransferase, EC 2.6.1.42, 2.6.1.6
   3-methyl-2-oxobutanoate + L-glutamate ⇌ L-valine zwitterion + 2-oxoglutarate  (intracellular)
   Genes: Dbac_0193 or Dbac_1756 or MetaCyc_GI50_187_MONOMER or MetaCyc_GI50_197_MONOMER
   KEGG R01214

5. 5,10-Methylenetetrahydrofolate:3-methyl-2-oxobutanoate hydroxymethyltransferase, EC 2.1.2.11
   (6R)-5,10-methylenetetrahydrofolate + H2O + 3-methyl-2-oxobutanoate ⇌ (6S)-5,6,7,8-tetrahydrofolate + 2-dehydropantoate  (intracellular)
   Genes: Dbac_1681 or MetaCyc_GI50_1723_MONOMER
   KEGG R01226

6. (R)-Pantoate:NADP+ 2-oxidoreductase, EC 1.1.1.169
   H(+) + NADPH + 2-dehydropantoate ⇌ NADP(+) + (R)-pantoate  (intracellular)
   Genes: Dbac_1891 or MetaCyc_GI50_1933_MONOMER
   KEGG R02472

7. 5,6-Dihydrouracil:NADP+ oxidoreductase, EC 1.3.1.1, 1.3.1.2
   H(+) + uracil + NADPH ⇌ NADP(+) + 5,6-dihydrouracil  (intracellular)
   KEGG R00978

8. 5,6-Dihydrouracil amidohydrolase, EC 3.5.2.2
   H2O + 5,6-dihydrouracil ⇌ H(+) + N-carbamoyl-beta-alaninate  (intracellular)
   Genes: MetaCyc_GI50_191_MONOMER or MetaCyc_GI50_804_MONOMER
   KEGG R02269

9. N-Carbamoyl-beta-alanine amidohydrolase, EC 3.5.1.6
   2 H(+) + H2O + N-carbamoyl-beta-alaninate ⇌ CO(2) + beta-alanine zwitterion + NH4(+)  (intracellular)
   KEGG R00905

10. (R)-Pantoate:beta-alanine ligase (AMP-forming), EC 6.3.2.1
   H(+) + diphosphate(3-) + AMP + (R)-pantothenate ⇌ beta-alanine zwitterion + ATP + (R)-pantoate  (intracellular)
   Genes: Dbac_1683 or MetaCyc_GI50_1725_MONOMER
   KEGG R02473

11. L-aspartate 1-carboxy-lyase (beta-alanine-forming), EC 4.1.1.11, 4.1.1.15
   H(+) + L-aspartate(1-) ⇌ CO(2) + beta-alanine zwitterion  (intracellular)
   Genes: Dbac_1682 or MetaCyc_GI50_1724_MONOMER
   KEGG R00489

12. Pantothenate amidohydrolase, EC 3.5.1.22
   H2O + (R)-pantothenate ⇌ beta-alanine zwitterion + (R)-pantoate  (intracellular)
   Genes: Dbac_1683
   KEGG R02474

13. N-[(R)-4'-Phosphopantothenoyl]-L-cysteine carboxy-lyase, EC 4.1.1.36
   H(+) + N-[(R)-4-phosphonatopantothenoyl]-L-cysteinate ⇌ CO(2) + D-pantetheine 4'-phosphate  (intracellular)
   Genes: Dbac_3037 or MetaCyc_GI50_3102_MONOMER
   KEGG R03269

14. ATP:pantothenate 4'-phosphotransferase, EC 2.7.1.33, 2.7.1.34
   H(+) + D-pantetheine 4'-phosphate + ADP ⇌ pantetheine + ATP  (intracellular)
   Genes: Dbac_3221
   KEGG R02971

15. ATP:pantetheine-4'-phosphate adenylyltransferase, EC 2.7.7.3
   H(+) + ATP + D-pantetheine 4'-phosphate ⇌ diphosphate(3-) + 3'-dephospho-CoA(2-)  (intracellular)
   Genes: Dbac_0396 or MetaCyc_GI50_414_MONOMER
   KEGG R03035

16. Dephospho-CoA nucleotidohydrolase, EC 3.6.1.9
   H2O + 3'-dephospho-CoA(2-) ⇌ 2 H(+) + AMP + D-pantetheine 4'-phosphate  (intracellular)
   Genes: Dbac_0396
   KEGG R03036

17. [Acyl-carrier-protein] 4'-pantetheine-phosphohydrolase, EC 3.1.4.14
   H2O + holo-[acyl-carrier protein] ⇌ apo-[acyl-carrier protein] + D-pantetheine 4'-phosphate  (intracellular)
   KEGG R01623

18. CoA:apo-[acyl-carrier-protein] pantetheinephosphotransferase, EC 2.7.8.-, 2.7.8.7
   CoA + apo-[acyl-carrier protein] ⇌ adenosine 3',5'-bisphosphate + holo-[acyl-carrier protein]  (intracellular)
   Genes: Dbac_0361 or MetaCyc_GI50_378_MONOMER
   KEGG R01625

19. ATP:dephospho-CoA 3'-phosphotransferase, EC 2.7.1.24
   H(+) + CoA + ADP ⇌ ATP + 3'-dephospho-CoA(2-)  (intracellular)
   Genes: MetaCyc_GI50_1855_MONOMER
   KEGG R00130

20. (R)-4'-Phosphopantothenate:L-cysteine ligase, EC 6.3.2.5
   H(+) + diphosphate(3-) + AMP + N-[(R)-4-phosphonatopantothenoyl]-L-cysteinate ⇌ ATP + (R)-4'-phosphopantothenate + L-cysteine zwitterion  (intracellular)
   Genes: Dbac_3037
   KEGG R04230

21. (R)-4'-Phosphopantothenate:L-cysteine ligase, EC 6.3.2.5
   (R)-4'-phosphopantothenate + L-cysteine zwitterion + CTP(3-) ⇌ H(+) + diphosphate(3-) + CMP + N-[(R)-4-phosphonatopantothenoyl]-L-cysteinate  (intracellular)
   Genes: Dbac_3037 or MetaCyc_GI50_3102_MONOMER
   KEGG R04231

22. ATP:pantothenate 4'-phosphotransferase, EC 2.7.1.33
   H(+) + N-[(R)-4-phosphonatopantothenoyl]-L-cysteinate + ADP ⇌ ATP + N-[(R)-pantothenoyl]-L-cysteinate  (intracellular)
   Genes: Dbac_3221
   KEGG R04391

23. ATP:pantothenate 4'-phosphotransferase, EC 2.7.1.33
   H(+) + (R)-4'-phosphopantothenate + ADP ⇌ ATP + (R)-pantothenate  (intracellular)
   Genes: Dbac_3221 or MetaCyc_GI50_3287_MONOMER
   KEGG R03018

Genes: Dbac_0193, Dbac_1756, MetaCyc_GI50_187_MONOMER, MetaCyc_GI50_197_MONOMER, Dbac_3112, MetaCyc_GI50_3177_MONOMER, Dbac_0408, Dbac_0409, Dbac_1630, Dbac_1631, Dbac_2685, MetaCyc_GI50_427_MONOMER, MetaCyc_GI50_1672_MONOMER, MetaCyc_GI50_1673_MONOMER, MetaCyc_GI50_2739_MONOMER, MetaCyc_GI50_426_MONOMER, Dbac_1683, MetaCyc_GI50_1725_MONOMER, Dbac_1682, MetaCyc_GI50_1724_MONOMER, Dbac_0361, MetaCyc_GI50_378_MONOMER, Dbac_3221, Dbac_3037, MetaCyc_GI50_3102_MONOMER, MetaCyc_GI50_3287_MONOMER, Dbac_1891, MetaCyc_GI50_1933_MONOMER, Dbac_1681, MetaCyc_GI50_1723_MONOMER, Dbac_0410, MetaCyc_GI50_428_MONOMER, Dbac_0396, MetaCyc_GI50_414_MONOMER, MetaCyc_GI50_1855_MONOMER, MetaCyc_GI50_191_MONOMER, MetaCyc_GI50_804_MONOMER